MIT1002-GEM (C-CoMP-STC/GEM-mit1002): Purine metabolism
Organism: an organism or community that the file does not name
76 reactions and 60 genes.
The model file names no subsystems; reactions are grouped by the subsystem or pathway that their identifiers have in BiGG, VMH, KEGG or MetaCyc, so a group may be only a fragment of its pathway.

reaction | equation | compartment | EC | gene rule | PMID
rxn01962_c0: XTP pyrophosphohydrolase | H2O + XTP -> PPi + 2 H+ + XMP | cytosol | 3.6.1.-, 3.6.1.19, 3.6.1.66 | G_WP_014948475.1 [WP_014948475.1] | -
rxn00917_c0: Xanthosine-5'-phosphate:L-glutamine amido-ligase (AMP-forming) | H2O + ATP + L-Glutamine + XMP -> PPi + AMP + L-Glutamate + 3 H+ + GMP | cytosol | 6.3.5.2 | guaA [WP_049588929.1] or guaA [WP_049588929.1] | -
rxn00913_c0: Guanosine 5'-monophosphate phosphohydrolase | H2O + GMP -> Phosphate + Guanosine | cytosol | 3.1.3.5 | yrfG [WP_014951321.1] | -
rxn01226_c0: Guanosine ribohydrolase | H2O + Guanosine <-> D-Ribose + Guanine | cytosol | 3.2.2.8, 3.2.2.1 | rihB [WP_014977204.1] | -
rxn01545_c0: Xanthosine ribohydrolase | H2O + Xanthosine <-> D-Ribose + XAN | cytosol | 3.2.2.8, 3.2.2.1 | rihB [WP_014977204.1] | -
rxn01299_c0: Inosine ribohydrolase | H2O + Inosine <-> D-Ribose + HYXN | cytosol | 3.2.2.2, 3.2.2.8, 3.2.2.1 | rihB [WP_014977204.1] | -
rxn00836_c0: IMP:diphosphate phospho-D-ribosyltransferase | PRPP + HYXN -> PPi + H+ + IMP | cytosol | 2.4.2.8 | G_WP_014949139.1 [WP_014949139.1] | -
rxn00838_c0: IMP:L-aspartate ligase (GDP-forming) | GTP + L-Aspartate + IMP -> Phosphate + GDP + 2 H+ + Adenylosuccinate | cytosol | 6.3.4.4 | G_WP_014948109.1 [WP_014948109.1] | -
rxn00800_c0: N6-(1,2-dicarboxyethyl)AMP AMP-lyase (fumarate-forming) | Adenylosuccinate <-> AMP + Fumarate | cytosol | 4.3.2.2 | purB [WP_039229483.1] or purB [WP_039229483.1] | -
rxn03136_c0: 1-(5'-Phosphoribosyl)-5-amino-4-(N-succinocarboxamide)-imidazole AMP-lyase | SAICAR <-> H+ + Fumarate + AICAR | cytosol | 4.3.2.2 | purB [WP_039229483.1] | -
rxn03039_c0: 1-(5'-Phosphoribosyl)-5-amino-4-imidazolecarboxamide:pyrophosphate phosphoribosyltransferase | PPi + H+ + AICAR <-> PRPP + 5-Amino-4-imidazolecarboxyamide | cytosol | 2.4.2.7 | G_WP_014950051.1 [WP_014950051.1] | -
rxn00139_c0: AMP:diphosphate phospho-D-ribosyltransferase | PRPP + Adenine -> PPi + AMP + H+ | cytosol | 2.4.2.7, 2.4.2.8 | G_WP_014950051.1 [WP_014950051.1] | -
rxn00790_c0: 5-phosphoribosylamine:diphosphate phospho-alpha-D-ribosyltransferase (glutamate-amidating) | H2O + L-Glutamine + PRPP -> PPi + L-Glutamate + H+ + 5-Phosphoribosylamine | cytosol | 2.4.2.14 | purF [WP_014949941.1] | -
rxn02895_c0: 5-Phospho-D-ribosylamine:glycine ligase (ADP-forming) | ATP + Glycine + 5-Phosphoribosylamine -> ADP + Phosphate + H+ + GAR | cytosol | 6.3.4.13 | purD [WP_049585482.1] | -
rxn03004_c0: 10-Formyltetrahydrofolate:5'-phosphoribosylglycinamide formyltransferase | 10-Formyltetrahydrofolate + GAR <-> H+ + Tetrahydrofolate + N-Formyl-GAR | cytosol | 2.1.2.2 | purN [WP_014979424.1] or purH [WP_049585742.1] | -
rxn03137_c0: 10-Formyltetrahydrofolate:5'-phosphoribosyl-5-amino-4-imidazolecarboxamide formyltransferase | 10-Formyltetrahydrofolate + AICAR <-> Tetrahydrofolate + FAICAR | cytosol | 2.1.2.3 | purH [WP_049585742.1] | -
rxn00832_c0: IMP 1,2-hydrolase (decyclizing) | H2O + IMP <-> FAICAR | cytosol | 3.5.4.10, 2.1.2.3 | purH [WP_049585742.1] | -
rxn03084_c0: 5'-Phosphoribosylformylglycinamide:L-glutamine amido-ligase (ADP-forming) | H2O + ATP + L-Glutamine + N-Formyl-GAR -> ADP + Phosphate + L-Glutamate + H+ + 5'-Phosphoribosylformylglycinamidine | cytosol | 6.3.5.3 | purL [WP_049585995.1] | -
rxn02937_c0: 2-(Formamido)-N1-(5-phosphoribosyl)acetamidine cyclo-ligase (ADP-forming) | ATP + 5'-Phosphoribosylformylglycinamidine -> ADP + Phosphate + H+ + AIR | cytosol | 6.3.3.1 | purM [WP_014976688.1] | -
rxn05114_c0: 5-amino-1-(5-phospho-D-ribosyl)imidazole:carbon-dioxide ligase (ADP-forming) | ATP + H2CO3 + AIR -> ADP + Phosphate + H+ + 5-phosphoribosyl-5-carboxyaminoimidazole | cytosol | 6.3.4.18 | G_WP_049588345.1 [WP_049588345.1] | -
rxn05115_c0: 5-carboxyamino-1-(5-phospho-D-ribosyl)imidazole carboxymutase | 5-phosphoribosyl-5-carboxyaminoimidazole <-> 5'-Phosphoribosyl-4-carboxy-5-aminoimidazole | cytosol | 5.4.99.18 | purE [WP_014948098.1] | -
rxn03147_c0: 1-(5-Phosphoribosyl)-5-amino-4-carboxyimidazole:L-aspartate ligase (ADP-forming) | ATP + L-Aspartate + 5'-Phosphoribosyl-4-carboxy-5-aminoimidazole -> ADP + Phosphate + H+ + SAICAR | cytosol | 6.3.2.6 | purC [WP_014949658.1] | -
rxn00915_c0: GMP:diphosphate 5-phospho-alpha-D-ribosyltransferase | PRPP + Guanine -> PPi + H+ + GMP | cytosol | 2.4.2.7, 2.4.2.22, 2.4.2.8 | G_WP_014949139.1 [WP_014949139.1] | -
rxn00239_c0: ATP:GMP phosphotransferase | ATP + H+ + GMP -> ADP + GDP | cytosol | 2.7.4.8 | G_WP_039236747.1 [WP_039236747.1] | -
rxn00831_c0: Inosine 5'-monophosphate phosphohydrolase | H2O + IMP -> Phosphate + Inosine | cytosol | 3.1.3.5, 3.1.3.99 | yrfG [WP_014951321.1] | -
rxn00834_c0: IMP:NAD+ oxidoreductase | H2O + NAD + IMP <-> NADH + H+ + XMP | cytosol | 1.1.1.205 | guaB [WP_014950158.1] | -
rxn01961_c0: Xanthosine 5'-phosphate phosphohydrolase | H2O + XMP -> Phosphate + Xanthosine | cytosol | 3.1.3.5 | ppx [WP_049586202.1] and G_WP_049588338.1 [WP_049588338.1] | -
rxn01297_c0: hypoxanthine:NAD+ oxidoreductase | H2O + NAD + HYXN <-> NADH + H+ + XAN | cytosol | 1.17.1.4 | xdhB [WP_049588804.1] and xdhA [WP_049588805.1] | -
rxn01522_c0: xanthine:NAD+ oxidoreductase | H2O + NAD + XAN -> NADH + H+ + Urate | cytosol | 1.1.1.204, 1.17.1.4 | xdhB [WP_049588804.1] and yagS [WP_049587884.1] and xdhA [WP_049588805.1] and yagR [WP_049587886.1] and cutC [WP_039228167.1] | -
rxn01523_c0: Urate:oxygen oxidoreductase | H2O + O2 + Urate -> H2O2 + 5-Hydroxyisourate | cytosol | 1.7.3.3 | pucL [WP_049588800.1] | -
rxn04453_c0: 5-Hydroxyisourate amidohydrolase | H2O + 5-Hydroxyisourate -> H+ + 5-Hydroxy-2-oxo-4-ureido-2,5-dihydro-1H-imidazole-5-carboxylate | cytosol | 3.5.2.17 | uraH [WP_014976192.1] | -
rxn24134_c0: 5-hydroxy-2-oxo-4-ureido-2,5-dihydro-1H-imidazole-5-carboxylate carboxy-lyase [(S)-allantoin-forming] | H+ + 5-Hydroxy-2-oxo-4-ureido-2,5-dihydro-1H-imidazole-5-carboxylate -> CO2 + (S)-(+)-allantoin | cytosol | 4.1.1.97 | uraD [WP_049588802.1] | -
rxn15334_c0: (S)(+)-Allantoin amidohydrolase | H2O + (S)-(+)-allantoin -> H+ + Allantoate | cytosol | 3.5.2.5 | hpxB [WP_049588806.1] | -
rxn01747_c0: allantoate amidinohydrolase (decarboxylating) | H2O + 2 H+ + Allantoate -> CO2 + NH3 + Ureidoglycine | cytosol | 3.5.3.9 | pydC2 [WP_049588841.1] | -
rxn03842_c0: Ureidoglycine aminohydrolase | H2O + Ureidoglycine <-> NH3 + Ureidoglycolate | cytosol | 3.5.3.26, 3.5.3.- | pydC2 [WP_049588841.1] | -
rxn00327_c0: (S)-ureidoglycolate amidohydrolase (decarboxylating) | H2O + 2 H+ + Ureidoglycolate -> CO2 + 2 NH3 + Glyoxalate | cytosol | 3.5.1.116, 3.5.3.19 | pydC2 [WP_049588841.1] | -
rxn04457_c0: rxn04457 | 5-Hydroxy-2-oxo-4-ureido-2,5-dihydro-1H-imidazole-5-carboxylate -> CO2 + (R)-Allantoin | cytosol | - | - | -
rxn04456_c0: 2-oxo-4-hydroxy-4-carboxy-5-ureidoimidazoline decarboxylase | 5-Hydroxy-2-oxo-4-ureido-2,5-dihydro-1H-imidazole-5-carboxylate -> CO2 + Allantoin | cytosol | 4.1.1.97, 4.1.1.- | uraD [WP_049588802.1] | -
rxn05682_c0: allantoin transport in via proton symport | H+ [extracellular space] + Allantoin [extracellular space] <-> H+ [cytosol] + Allantoin [cytosol] | several | - | G_WP_014950772.1 [WP_014950772.1] | -
rxn00926_c0: Adenine aminohydrolase | H2O + H+ + Adenine <-> NH3 + HYXN | cytosol | 3.5.4.2 | ade2 [WP_049588809.1] | -
rxn01225_c0: Guanine aminohydrolase | H2O + H+ + Guanine -> NH3 + XAN | cytosol | 3.5.4.3 | guaD [WP_049588801.1] | -
rxn01548_c0: guanosine:phosphate alpha-D-ribosyltransferase | Guanine + Ribose 1-phosphate -> Phosphate + Guanosine | cytosol | 2.4.2.1, 2.4.2.15 | ppnP [WP_014948660.1] | -
rxn00097_c0: ATP:AMP phosphotransferase | ATP + AMP + H+ <-> 2 ADP | cytosol | 2.7.4.3 | G_WP_049588635.1 [WP_049588635.1] | -
rxn00237_c0: ATP:GDP phosphotransferase | ATP + GDP <-> ADP + GTP | cytosol | 2.7.4.6 | G_WP_049588021.1 [WP_049588021.1] | -
rxn00132_c0: Adenosine 5'-monophosphate phosphohydrolase | H2O + AMP -> Phosphate + Adenosine | cytosol | 3.1.3.5 | yrfG [WP_014951321.1] | -
rxn01137_c0: Adenosine aminohydrolase | H2O + H+ + Adenosine -> NH3 + Inosine | cytosol | 3.5.4.4 | G_WP_049587909.1 [WP_049587909.1] or ade2 [WP_049588809.1] or yfiH [WP_049586618.1] | -
rxn00095_c0: P1,P4-bis(5'-adenosyl)-tetraphosphate nucleotidebisphosphohydrolase | H2O + AppppA -> 2 ADP | cytosol | 3.6.1.41 | G_WP_049586127.1 [WP_049586127.1] | -
rxn00236_c0: GDP phosphohydrolase | H2O + GDP -> Phosphate + 2 H+ + GMP | cytosol | 3.6.1.42, 3.6.1.5, 3.6.1.6 | G_WP_049588315.1 [WP_049588315.1] | -
rxn00775_c0: ADPribose ribophosphohydrolase | H2O + ADPribose -> AMP + 2 H+ + ribose-5-phosphate | cytosol | 3.6.1.-, 3.6.1.21, 3.6.1.13, 3.6.1.53 | G_WP_014948985.1 [WP_014948985.1] and G_WP_049587314.1 [WP_049587314.1] | -
rxn05231_c0: 2'-Deoxyadenosine 5'-diphosphate:oxidized-thioredoxin 2'-oxidoreductase | ADP + trdrd -> H2O + dADP + trdox | cytosol | 1.17.4.1 | nrdB [WP_014949649.1] or nrdA [WP_014949648.1] | -
rxn01127_c0: ATP:dAMP phosphotransferase | ATP + H+ + dAMP <-> ADP + dADP | cytosol | 2.7.4.3, 2.7.4.11 | G_WP_049588635.1 [WP_049588635.1] | -
rxn00839_c0: ATP:dADP phosphotransferase | ATP + dADP <-> ADP + dATP | cytosol | 2.7.4.6 | G_WP_049588021.1 [WP_049588021.1] | -
rxn00379_c0: ATP:sulfate adenylyltransferase | ATP + Sulfate -> PPi + APS | cytosol | 2.7.7.4 | cysN [WP_014948795.1] and cysD [WP_049585842.1] | -
rxn00361_c0: ATP:adenylylsulfate 3'-phosphotransferase | ATP + APS -> ADP + 3-phosphoadenylylsulfate + H+ | cytosol | 2.7.1.25 | cysN [WP_014948795.1] or cysC [WP_049585841.1] | -
rxn00303_c0: ATP:GTP 3'-diphosphotransferase | ATP + GTP -> AMP + 2 H+ + Guanosine 5'-triphosphate,3'-diphosphate | cytosol | 2.7.6.5 | relA [WP_049586138.1] or spoT [WP_039226917.1] | -
rxn02449_c0: Guanosine 3'-diphosphate 5'-triphosphate 5'-phosphohydrolase | H2O + Guanosine 5'-triphosphate,3'-diphosphate -> Phosphate + H+ + Guanosine 3',5'-bis(diphosphate) | cytosol | 3.6.1.40, 3.6.1.11 | G_WP_049588338.1 [WP_049588338.1] | -
rxn00242_c0: guanosine-3',5'-bis(diphosphate) 3'-diphosphohydrolase | H2O + Guanosine 3',5'-bis(diphosphate) -> PPi + GDP | cytosol | 3.1.7.2 | spoT [WP_039226917.1] | -
rxn00065_c0: ATP diphosphate-lyase (cyclizing; 3',5'-cyclic-AMP-forming) | ATP -> PPi + H+ + cAMP | cytosol | 4.6.1.1 | G_WP_049587876.1 [WP_049587876.1] and G_WP_039225111.1 [WP_039225111.1] | -
rxn00140_c0: Adenosine 3',5'-phosphate 5'-nucleotidohydrolase | H2O + cAMP <-> AMP + H+ | cytosol | 3.1.4.53, 3.1.4.17 | G_WP_049587312.1 [WP_049587312.1] | -
rxn00241_c0: GTP phosphohydrolase (vesicle-releasing) | H2O + GTP -> Phosphate + GDP + H+ | cytosol | 3.6.5.3, 3.6.5.1, 3.6.5.5, 3.6.5.6, 3.6.1.5, 3.6.1.15, 3.6.5.2, 3.6.5.4 | rsgA [WP_039219288.1] | -
rxn01507_c0: 2'-Deoxyadenosine 5'-monophosphate phosphohydrolase | H2O + dAMP -> Phosphate + Deoxyadenosine | cytosol | 3.1.3.5 | ppx [WP_049586202.1] and G_WP_049588338.1 [WP_049588338.1] | -
rxn01858_c0: Deoxyadenosine aminohydrolase | H2O + H+ + Deoxyadenosine -> NH3 + Deoxyinosine | cytosol | 3.5.4.4 | G_WP_049587909.1 [WP_049587909.1] and ade2 [WP_049588809.1] | -
rxn00301_c0: GTP diphosphohydrolase (diphosphate-forming) | H2O + GTP -> PPi + 2 H+ + GMP | cytosol | 3.6.1.19, 3.6.1.8 | mazG [WP_049586139.1] | -
rxn05233_c0: 2'-Deoxyguanosine 5'-diphosphate:oxidized-thioredoxin 2'-oxidoreductase | GDP + trdrd -> H2O + dGDP + trdox | cytosol | 1.17.4.1 | (G_WP_049588882.1 [WP_049588882.1] and trxA [WP_012517074.1] and G_WP_049585862.1 [WP_049585862.1]) or (nrdA [WP_014949648.1] and nrdB [WP_014949649.1]) | -
rxn01353_c0: ATP:dGDP phosphotransferase | ATP + dGDP <-> ADP + dGTP | cytosol | 2.7.4.6 | G_WP_049588021.1 [WP_049588021.1] | -
rxn01352_c0: dGTP triphosphohydrolase | H2O + dGTP <-> Deoxyguanosine + Triphosphate | cytosol | 3.1.5.1 | G_WP_049587269.1 [WP_049587269.1] | -
rxn01351_c0: 2'-Deoxyguanosine 5'-triphosphate diphosphohydrolase | H2O + dGTP -> PPi + 2 H+ + dGMP | cytosol | 3.6.1.-, 3.6.1.19 | mazG [WP_049586139.1] | -
rxn01445_c0: 2'-Deoxyguanosine 5'-monophosphate phosphohydrolase | H2O + dGMP -> Phosphate + Deoxyguanosine | cytosol | 3.1.3.5 | ppx [WP_049586202.1] and G_WP_049588338.1 [WP_049588338.1] | -
rxn01509_c0: ATP:(d)GMP phosphotransferase | ATP + H+ + dGMP -> ADP + dGDP | cytosol | 2.7.4.8, 2.7.4.12 | G_WP_039236747.1 [WP_039236747.1] | -
rxn00063_c0: ATP diphosphohydrolase (diphosphate-forming) | H2O + ATP -> PPi + AMP + 2 H+ | cytosol | 3.6.1.8 | mazG [WP_049586139.1] | -
rxn02517_c0: ATP:dIDP phosphotransferase | ATP + dIDP <-> ADP + dITP | cytosol | 2.7.4.6 | G_WP_049588021.1 [WP_049588021.1] | -
rxn02518_c0: 2'-Deoxyinosine-5'-triphosphate pyrophosphohydrolase | H2O + dITP -> PPi + 2 H+ + dIMP | cytosol | 3.6.1.-, 3.6.1.19 | G_WP_014948475.1 [WP_014948475.1] | -
rxn00062_c0: ATP hydrolysis | H2O + ATP -> ADP + Phosphate + H+ | cytosol | 3.6.3.32, 3.6.3.36, 3.6.3.5, 3.6.3.16, 3.6.3.27, 3.6.3.3, 3.6.4.13, 3.6.4.4, 3.6.3.6, 3.6.3.31, 3.6.3.25, 3.6.3.30, 3.6.3.51, 3.6.3.49, 3.6.1.5, 3.6.1.15, 3.6.3.28, 3.6.3.54, 3.6.3.38, 3.6.3.29, 3.6.4.12, 3.6.3.20, 3.6.1.8, 3.6.1.3, 3.6.4.7, 3.6.4.10, 3.6.3.12, 3.6.4.3, 3.6.3.24, 3.6.3.34, 3.6.3.42, 3.6.3.19, 3.6.3.39, 3.6.3.8, 3.6.3.15, 3.6.3.35, 3.6.4.5, 3.6.3.21, 3.6.4.8, 3.6.3.2, 3.6.4.1, 3.6.3.50, 3.6.3.40, 3.6.3.1, 3.6.4.6, 3.6.3.37, 3.6.3.18, 3.6.3.17, 3.6.4.2, 3.6.3.26, 3.6.3.53, 3.6.3.22, 3.6.3.4, 3.6.3.7, 3.6.4.11, 3.6.3.33, 3.6.3.47, 3.6.3.44, 3.6.3.10, 3.6.3.11, 3.6.3.46, 3.6.3.55, 3.6.3.43, 3.6.3.48, 3.6.4.9, 3.6.3.41, 3.6.3.52, 3.6.3.23, 3.6.3.9, 3.6.3.14 | - | -
rxn00514_c0: Inosine 5'-triphosphate pyrophosphohydrolase | H2O + ITP -> PPi + 2 H+ + IMP | cytosol | 3.6.1.-, 3.6.1.19, 3.6.1.8 | G_WP_014948475.1 [WP_014948475.1] | -
rxn00515_c0: ATP:IDP phosphotransferase | ATP + IDP <-> ADP + ITP | cytosol | 2.7.4.6 | G_WP_049588021.1 [WP_049588021.1] | -
rxn00513_c0: ITP phosphohydrolase | H2O + ITP -> Phosphate + H+ + IDP | cytosol | 3.6.1.-, 3.6.1.5, 3.6.1.15 | yjjX [WP_014951320.1] or yjjX [WP_014951320.1] | -

Genes: G_WP_014949139.1, purB, G_WP_014950051.1, xdhB, xdhA, G_WP_014948475.1, G_WP_049587312.1, cysN, cysC, spoT, G_WP_049588635.1, yrfG, ppx, G_WP_049588338.1, guaA, yagS, yagR, cutC, rihB, purF, G_WP_049588021.1, G_WP_014948109.1, G_WP_049587269.1, G_WP_049586127.1, G_WP_039236747.1, G_WP_014950772.1, purC, G_WP_049588315.1, purH, purE, G_WP_014948985.1, G_WP_049587314.1, pydC2, purD, nrdB, nrdA, cysD, relA, G_WP_049587876.1, G_WP_039225111.1, purM, guaB, rsgA, mazG, purL, yjjX, G_WP_049588882.1, trxA, G_WP_049585862.1, uraH, guaD, G_WP_049588345.1, purN, G_WP_049587909.1, ade2, yfiH, uraD, pucL, ppnP, hpxB